# Cardiolipin Biosynthesis CL(18:2(9Z,12Z)/18:0/16:1(9Z)/22:6(4Z,7Z,10Z,13Z,16Z,19Z)) (SMP0657143)

Organism: Rattus norvegicus
Category: Metabolite Pathway / Metabolic
Propagated by homology from SMP02172

## Summary
Cardiolipin (CL) is an important component of the inner mitochondrial membrane where it constitutes about 20% of the total lipid composition. It is essential for the optimal function of numerous enzymes that are involved in mitochondrial energy metabolism (Wikipedia). Cardiolipin biosynthesis occurs mainly in the mitochondria, but there also exists an alternative synthesis route for CDP-diacylglycerol that takes place in the endoplasmic reticulum. This second route may supplement this pathway. All membrane-localized enzymes are coloured dark green in the image. First, dihydroxyacetone phosphate (or glycerone phosphate) from glycolysis is used by the cytosolic enzyme glycerol-3-phosphate dehydrogenase [NAD(+)] to synthesize sn-glycerol 3-phosphate. Second, the mitochondrial outer membrane enzyme glycerol-3-phosphate acyltransferase esterifies an acyl-group to the sn-1 position of sn-glycerol 3-phosphate to form 1-acyl-sn-glycerol 3-phosphate (lysophosphatidic acid or LPA). Third, the enzyme 1-acyl-sn-glycerol-3-phosphate acyltransferase converts LPA into phosphatidic acid (PA or 1,2-diacyl-sn-glycerol 3-phosphate) by esterifying an acyl-group to the sn-2 position of the glycerol backbone. PA is then transferred to the inner mitochondrial membrane to continue cardiolipin synthesis. Fourth, magnesium-dependent phosphatidate cytidylyltransferase catalyzes the conversion of PA into CDP-diacylglycerol. Fifth, CDP-diacylglycerol--glycerol-3-phosphate 3-phosphatidyltransferase synthesizes phosphatidylglycerophosphate (PGP). Sixth, phosphatidylglycerophosphatase and protein-tyrosine phosphatase dephosphorylates PGP to form phosphatidylglycerol (PG). Last, cardiolipin synthase catalyzes the synthesis of cardiolipin by transferring a phosphatidyl group from a second CDP-diacylglycerol to PG. It requires a divalent metal cation cofactor.

## References
PMID 15057822, PMID 22673903, PMID 15489334, PMID 15632090